Ubiquinone and other terpenoid-quinone biosynthesis in Gardnerella vaginalis
Subsystem of 2702.107 (emmamglass/bacterialvaginosis_interactions), a genome-scale metabolic model of Gardnerella vaginalis. It holds 7 reactions and 4 genes.
The model file names no subsystems; reactions are grouped by the subsystem or pathway that their identifiers have in BiGG, VMH, KEGG or MetaCyc, so a group may be only a fragment of its pathway.
Identifiers like gvh:HMPREF9231_0993 are KEGG genes, often of other species, which seem to stand in for this genome's matching genes.

1. rxn04673, EC 2.5.1.-
   1-4-Dihydroxy-2-naphthoate + Phytyl diphosphate => Demethylphylloquinone + CO2 + PPi + 2 H+  (cytosol)
   Genes: gvh:HMPREF9231_0993

2. rxn04674, EC 2.1.1.163
   S-Adenosyl-L-methionine + Demethylphylloquinone => Vitamin K1 + S-Adenosyl-homocysteine + H+  (cytosol)
   Genes: mbar:MSBR2_2594

3. R08774, EC 2.1.1.201
   2-Polyprenyl-6-methoxy-1,4-benzoquinone + S-Adenosyl-L-methionine <=> 2-Polyprenyl-3-methyl-6-methoxy-1,4-benzoquinone + S-Adenosyl-homocysteine + H+  (cytosol)
   Genes: mbar:MSBR2_2594

4. S-Adenosyl-L-Methione:Demethylmenaquinone Methyltransferase, EC 2.1.1.163
   S-Adenosyl-L-methionine + 2dmmq7 <=> mql7 + S-Adenosyl-homocysteine + H+  (cytosol)
   Genes: mbar:MSBR2_2594

5. S-adenosyl-L-methione:demethylmenaquinol methyltransferase, EC 2.1.1.163
   Demethylmenaquinol + S-Adenosyl-L-methionine <=> Menaquinol + S-Adenosyl-homocysteine + H+  (cytosol)
   Genes: mbar:MSBR2_2594

6. Tyrosine Transaminase, EC 2.6.1.1, 2.6.1.5, 2.6.1.57
   L-Tyrosine + 2-Oxoglutarate <=> p-hydroxyphenylpyruvate + L-Glutamate  (cytosol)
   Genes: gvh:HMPREF9231_1230 or gvh:HMPREF9231_0222

7. rxn03397_c, EC 2.1.1.201
   2-Octaprenyl-6-methoxy-1,4-benzoquinone + S-Adenosyl-L-methionine => 2-Octaprenyl-3-methyl-6-methoxy-1,4-benzoquinone + S-Adenosyl-homocysteine + H+  (cytosol)
   Genes: mbar:MSBR2_2594